# Phosphatidylethanolamine Biosynthesis PE(20:4(6E,8Z,11Z,14Z)+=O(5)/15:0) (SMP0127475)

Organism: Homo sapiens
Category: Metabolic

## Reactions among these elements
1. Ethanolamine + Adenosine triphosphate => O-Phosphoethanolamine + Adenosine diphosphate + Hydrogen Ion; catalysed by Choline/ethanolamine kinase (CHKA)
2. Cytidine triphosphate + O-Phosphoethanolamine => Pyrophosphate + CDP-ethanolamine; catalysed by Ethanolamine-phosphate cytidylyltransferase (PCYT2)

## Proteins
Choline/ethanolamine kinase (CHKB, Q9Y259); Ethanolamine-phosphate cytidylyltransferase (PCYT2, Q99447); PhosphatidylSerine SYnthase; Choline/EthanolaminePhosphoTransferase

## Genes in the diagram
CHKA, PTDSS1, PISD, CEPT1

## Metabolites
Adenosine diphosphate; Adenosine triphosphate; Carbon dioxide; CDP-ethanolamine; Choline; Cytidine monophosphate; Cytidine triphosphate; Ethanolamine; Hydrogen Ion; L-Serine; O-Phosphoethanolamine; Phosphatidylcholine; Pyrophosphate

## Summary
Phosphatidylethanolamines (PE) are a class of phospholipids that incorporate a phosphoric acid headgroup into a diacylglycerol backbone. They are the second most abundant phospholipid in eukaryotic cell membranes, and contrary to phosphatidylcholine, it is concentrated with phosphatidylserine in the cell membrane's inner leaflet. In Homo sapiens, there exist two phosphatidylethanolamine biosynthesis pathways. In the visualization, all enzymes that are dark green in colour are membrane-localized. The first pathway synthesizes phosphatidylethanolamine from ethanolamine via the Kennedy pathway. First, the cytosol-localized enzyme choline/ethanolamine kinase catalyzes the conversion of choline into phosphocholine. Second, choline-phosphate cytidylyltransferase, localized to the endoplasmic reticulum membrane, catalyzes the conversion of phosphocholine to CDP-choline. Last, choline/ethanolaminephosphotransferase catalyzes phosphatidylcholine biosynthesis from CDP-choline. It requires either magnesium or manganese ions as cofactors. Phosphatidylethanolamine is also synthesized from phosphatidylserine at the mitochondrial inner membrane by phosphatidylserine decarboxylase. Phosphatidylserine, itself, is synthesized using a base-exchange reaction with phosphatidylcholine. This reaction is catalyzed by phosphatidylserine synthase which is located in the endoplasmic reticulum membrane.

## References
PMID 22791820, PMID 10893425, PMID 19915674, PMID 1618328, PMID 16554811, PMID 15489334, PMID 9083101, PMID 14702039